Aminobenzoate degradation in Escherichia coli G58 1
Subsystem of AGORA2 Escherichia coli G58 1, a genome-scale metabolic model of Escherichia coli G58 1, version 2.01. It holds 4 reactions and 5 genes.

reaction | equation | compartment | EC | gene rule | PMID
4 hydroxybenzoate carboxy lyase phenol forming | 4-hydroxybenzoate + H+ <-> CO2 + Phenol | cytosol | - | BE95_RS01220 | -
4-Nitrophenyl phosphate phosphohydrolase | 4-nitrophenyl phosphate(2-) + H2O -> H+ + phosphate + 4-Hydroxynitrobenzene, p-Nitrophenol | cytosol | 3.1.3.1, 3.1.3.2, 3.1.3.41 | WP_000814403.1 or BE95_RS19025 | -
ATP:anthranilate N-adenylyltransferase | anthranilate + ATP <-> N-Adenylylanthranilate + Diphosphate | cytosol | - | BE95_RS20135 | -
Acylamide aminohydrolase | Benzamide + H2O -> benzoate + Ammonium | cytosol | 3.5.1.4 | BE95_RS19770 | -

Genes: BE95_RS01220, WP_000814403.1, BE95_RS19025, BE95_RS20135, BE95_RS19770